Glutathione metabolism in Psychrobacter sp.
Subsystem of Psychrobacter_sp__S38_bc33__testmultiplegenomes_RAST_fbamodel_SEED_model (TheMEMOLab/SalmonMicrobialGenomeAtlas_SMGA), a genome-scale metabolic model of Psychrobacter sp.. It holds 6 reactions and 10 genes.
The model file names no subsystems; reactions are grouped by the subsystem or pathway that their identifiers have in BiGG, VMH, KEGG or MetaCyc, so a group may be only a fragment of its pathway.

1. gamma-L-Glutamyl-L-cysteine:glycine ligase (ADP-forming) (rxn00351_c0), EC 6.3.2.3
   ATP + Glycine + gamma-Glutamylcysteine -> ADP + Phosphate + GSH + H+  (cytosol_0)
   Genes: Psychrobacter_sp._S38_bc33__testmultiplegenomes.RAST.CDS.629

2. Glutathione:hydrogen-peroxide oxidoreductase (rxn00205_c0), EC 1.11.1.9
   H2O2 + 2 GSH -> 2 H2O + Oxidized glutathione  (cytosol_0)
   Genes: Psychrobacter_sp._S38_bc33__testmultiplegenomes.RAST.CDS.224

3. glutathione:NADP+ oxidoreductase (rxn00086_c0), EC 1.6.4.2, 1.8.1.7
   NADP + 2 GSH <-> NADPH + H+ + Oxidized glutathione  (cytosol_0)
   Genes: Psychrobacter_sp._S38_bc33__testmultiplegenomes.RAST.CDS.564

4. glutathione gamma glutamylaminopeptidase (rxn00350_c0), EC 2.3.2.2, 3.4.19.13
   H2O + GSH <-> L-Glutamate + Cys-Gly  (cytosol_0)
   Genes: Psychrobacter_sp._S38_bc33__testmultiplegenomes.RAST.CDS.2299

5. L-Glutamate:L-cysteine gamma-ligase (ADP-forming) (rxn00646_c0), EC 6.3.2.2
   ATP + L-Glutamate + L-Cysteine -> ADP + Phosphate + H+ + gamma-Glutamylcysteine  (cytosol_0)
   Genes: Psychrobacter_sp._S38_bc33__testmultiplegenomes.RAST.CDS.1138

6. L cysteinylglycine dipeptidase (rxn00650_c0), EC 3.4.11.1, 3.4.11.2, 3.4.11.23
   H2O + Cys-Gly <-> Glycine + L-Cysteine  (cytosol_0)
   Genes: (Psychrobacter_sp._S38_bc33__testmultiplegenomes.RAST.CDS.1602 or Psychrobacter_sp._S38_bc33__testmultiplegenomes.RAST.CDS.324) or Psychrobacter_sp._S38_bc33__testmultiplegenomes.RAST.CDS.2418 or Psychrobacter_sp._S38_bc33__testmultiplegenomes.RAST.CDS.2779 or Psychrobacter_sp._S38_bc33__testmultiplegenomes.RAST.CDS.1150